Path2Models BMID000000142716: Nitrogen metabolism
Organism: Helicobacter pylori Puno120
10 reactions and 8 genes.
The model assigns no subsystems; reactions are grouped by the KEGG pathway of their KEGG reaction, so a group may be only a fragment of its pathway. Arrows are two-way because the pipeline did not curate directions.

- H(+) + L-glutamine zwitterion + ADP + phosphate ⇌ NH4(+) + ATP + L-glutamate in the intracellular. L-Glutamate:ammonia ligase (ADP-forming) (EC 6.3.1.2), encoded by HPPN120_02480. KEGG R00253.
- H2O + NADP(+) + L-glutamate ⇌ H(+) + NH4(+) + 2-oxoglutarate + NADPH in the intracellular. L-Glutamate:NADP+ oxidoreductase (deaminating) (EC 1.4.1.13, 1.4.1.2, 1.4.1.3, 1.4.1.4), encoded by HPPN120_05200 or HPPN120_03350. KEGG R00248.
- H2O + NAD(+) + L-glutamate ⇌ H(+) + NADH(2-) + NH4(+) + 2-oxoglutarate in the intracellular. L-glutamate:NAD+ oxidoreductase (deaminating) (EC 1.4.1.2, 1.4.1.3, 1.4.1.4), encoded by HPPN120_05200 or HPPN120_03350. KEGG R00243.
- H(+) + NADH(2-) + 2-oxoglutarate + L-glutamine zwitterion ⇌ NAD(+) + 2 L-glutamate in the intracellular. L-glutamate:NAD+ oxidoreductase (transaminating) (EC 1.4.1.14), encoded by HPPN120_03350 or HPPN120_05200. KEGG R00093.
- H(+) + 2-oxoglutarate + L-glutamine zwitterion + NADPH ⇌ NADP(+) + 2 L-glutamate in the intracellular. L-Glutamate:NADP+ oxidoreductase (transaminating) (EC 1.4.1.13), encoded by HPPN120_03350 or HPPN120_05200. KEGG R00114.
- formamide + H2O ⇌ NH4(+) + formate in the intracellular. Formamide amidohydrolase (EC 3.5.1.49), encoded by HPPN120_06065. KEGG R00524.
- H2O + ATP + 6 a reduced flavodoxin + dinitrogen ⇌ 2 NH4(+) + 6 an oxidized flavodoxin + ADP + phosphate in the intracellular. Reduced flavodoxin:dinitrogen oxidoreductase (ATP-hydrolysing) (EC 1.19.6.1), encoded by HPPN120_05665. KEGG R05186.
- 8 H(+) + 8 reduced ferredoxin + 16 H2O + 16 ATP + dinitrogen ⇌ 2 NH4(+) + 8 oxidized ferredoxin + 16 ADP + 16 phosphate + H2 in the intracellular. reduced ferredoxin:dinitrogen oxidoreductase (ATP-hydrolysing) (EC 1.18.6.1), encoded by HPPN120_05665. KEGG R05185.
- H(+) + nitrite + H2O + flavin mononucleotide + acetaldehyde ⇌ FMNH2 + nitroethane + dioxygen in the intracellular. ethylnitronate:oxygen 2-oxidoreductase (nitrite-forming) (EC 1.13.12.16), encoded by HPPN120_03825. KEGG R00025.
- H(+) + bicarbonate ⇌ CO(2) + H2O in the intracellular. carbonate hydro-lyase (carbon-dioxide-forming) (EC 1.6.5.4, 4.2.1.1), encoded by HPPN120_00020 or HPPN120_05795. KEGG R00132, R10092.

Genes: HPPN120_05200, HPPN120_03350, HPPN120_02480, HPPN120_06065, HPPN120_03825, HPPN120_00020, HPPN120_05795, HPPN120_05665